One subsystem of 479437.5 (emmamglass/PATHGENN), a genome-scale metabolic model of Eggerthella lenta DSM 2243: 13 reactions and 11 genes.
The model file names no subsystems; reactions are grouped by the subsystem or pathway that their identifiers have in BiGG, VMH, KEGG or MetaCyc, so a group may be only a fragment of its pathway.
Identifiers like ele:Elen_2469 are KEGG genes, often of other species, which seem to stand in for this genome's matching genes.

- 2-C-methyl-D-erythritol4-phosphate + NADP <=> NADPH + H+ + 1-deoxy-D-xylulose5-phosphate in the cytosol. 1-Deoxy-D-xylulose-5-phosphate isomeroreductase (EC 1.1.1.267), encoded by ele:Elen_2469.
- 2-C-methyl-D-erythritol4-phosphate + CTP => 4--cytidine5-diphospho-2-C-methyl-D-erythritol + PPi in the cytosol. CTP: 2-C-Methyl-D-erythritol 4-phosphate cytidylyltransferase (EC 2.7.7.60), no gene assigned.
- 4--cytidine5-diphospho-2-C-methyl-D-erythritol + ATP <=> 2-phospho-4--cytidine5-diphospho-2-C-methyl-D-erythritol + ADP + H+ in the cytosol. Cdp-Me Kinase (EC 2.7.1.148), encoded by ele:Elen_0089.
- 2-phospho-4--cytidine5-diphospho-2-C-methyl-D-erythritol => 2-C-methyl-D-erythritol2-4-cyclodiphosphate + CMP in the cytosol. 2-Phospho-4-(Cytidine 5'-Diphospho)-2-C-Methyl-D-Erythritol Cmp-Lyase (Cyclizing) (EC 4.6.1.12), no gene assigned.
- 2-C-methyl-D-erythritol2-4-cyclodiphosphate + 2 H+ + 2 Reducedferredoxin <=> 1-Hydroxy-2-methyl-2-butenyl 4-diphosphate + H2O + 2 Oxidizedferredoxin in the cytosol. (E)-4-hydroxy-3-methylbut-2-en-1-yl-diphosphate:oxidized ferredoxin (EC 1.17.7.1), encoded by ele:Elen_2465 or azz:DEW08_08080.
- NADH + H+ + 1-Hydroxy-2-methyl-2-butenyl 4-diphosphate => DMAPP + H2O + NAD in the cytosol. (E)-4-hydroxy-3-methylbut-2-en-1-yl diphosphate reductase (EC 1.17.1.2), encoded by mtho:MOTHE_c13140 or ele:Elen_1335.
- Isopentenyldiphosphate + DMAPP => PPi + H+ + Geranyldiphosphate in the cytosol. (2E,6E)-farnesyl diphosphate synthetase (EC 2.5.1.1), encoded by ele:Elen_0577.
- Geranyldiphosphate + Isopentenyldiphosphate => PPi + H+ + Farnesyldiphosphate in the cytosol. (2E,6E)-farnesyl diphosphate synthase (EC 2.5.1.10), encoded by ele:Elen_0577.
- Farnesyldiphosphate + 4 Isopentenyldiphosphate => all-trans-Heptaprenyl diphosphate + 4 PPi + 4 H+ in the cytosol. Heppp Synthase (EC 2.5.1.30), encoded by sth:STH903 or ele:Elen_0691.
- Isopentenyldiphosphate + Farnesyldiphosphate => PPi + H+ + Geranylgeranyl diphosphate in the cytosol. Trans,Trans-Farnesyl-Diphosphate:Isopentenyl-Diphosphate Farnesyltranstransferase (EC 2.5.1.29), encoded by ele:Elen_0577.
- NADPH + H+ + 1-Hydroxy-2-methyl-2-butenyl 4-diphosphate => H2O + NADP + Isopentenyldiphosphate in the cytosol. (E)-4-hydroxy-3-methylbut-2-en-1-yl diphosphate reductase (EC 1.17.1.2), encoded by mtho:MOTHE_c13140 or ele:Elen_1335.
- 7 Isopentenyldiphosphate + trans,trans,cis-Geranylgeranyl diphosphate => 7 PPi + 7 H+ + Bactoprenyl diphosphate in the cytosol. Di-Trans,Poly-Cis-Decaprenyl-Diphosphate:Isopentenyl-Diphosphate (EC 2.5.1.31), encoded by ele:Elen_2471.
- CMP + 2-C-methyl-D-erythritol2-4-cyclodiphosphate => 2-phospho-4--cytidine5-diphospho-2-C-methyl-D-erythritol in the cytosol. 2-C-methyl-D-erythritol 2,4-cyclodiphosphate synthase (EC 4.6.1.12), encoded by ele:Elen_2234.

Subsystem: Terpenoid backbone biosynthesis